fatty acid biosynthesis initiation (type I) in an organism or community that the file does not name
Subsystem of bin_134 (David-Lee86/min-com-choc), a genome-scale metabolic model of an organism or community that the file does not name. It holds 3 reactions and 4 genes.

1. Acetyl-CoA:carbon-dioxide ligase (ADP-forming) (ACETYL-COA-CARBOXYLTRANSFER-RXN)
   ATP + acetyl-CoA + hydrogencarbonate -> ADP + phosphate + malonyl-CoA + H+  (cytosol)

2. RXN66-613
   malonyl-CoA + an acetyl-[acp domain within a fatty acid synthase] + H+ -> an acetoacetyl-[acp domain within a fatty acid synthase] + coenzyme A + CO2  (cytosol)
   Genes: (bin_134_contig436_4860_5273_+) or (bin_134_contig459_495_782_-) or (bin_134_contig436_3933_4277_+) or (bin_134_contig436_4279_4935_+)

3. fatty acid synthase (RXN66-610)
   a holo-[acyl carrier protein] domain within a fatty acid synthase + acetyl-CoA -> an acetyl-[acp domain within a fatty acid synthase] + coenzyme A  (cytosol)
   Genes: (bin_134_contig436_4860_5273_+) or (bin_134_contig459_495_782_-) or (bin_134_contig436_3933_4277_+) or (bin_134_contig436_4279_4935_+)